Generated by homology with MetaCyc database (JunGeng/Microbiota-D3): TCA cycle IV (2-oxoglutarate decarboxylase)
Organism: Bacteroides uniformis ATCC 8492
4 reactions and 5 genes.

1. fumarase;fumarate hydratase;fumarase C;fumarase A;fumarase B (FUMHYDR-RXN), EC 4.2.1.2
   (S)-malate ⇌ fumarate + H2O  (system)
   Genes: QWU49_RS07525 [WP_005824254.1]

2. malate dehydrogenase;malate dehydrogenase (NAD-linked);malate dehydrogenase (NAD) (MALATE-DEH-RXN), EC 1.1.1.37
   (S)-malate + NAD+ ⇌ NADH + oxaloacetate + H+  (system)
   Genes: QWU49_RS02225 [WP_005825092.1] or mdh [WP_005829779.1]

3. citrate synthase (CITSYN-RXN), EC 2.3.3.16, 2.3.3.1
   acetyl-CoA + oxaloacetate + H2O → citrate + CoA + H+  (system)
   Genes: QWU49_RS18900 [WP_005827148.1]

4. citrate hydro-lyase;citrate dehydratase;citrate hydro-lyase (cis-aconitate-forming);aconitase;aconitate hydratase;Cytoplasmic aconitate hydratase (ACONITATEDEHYDR-RXN)
   citrate ⇌ cis-aconitate + H2O  (system)
   Genes: QWU49_RS18910 [WP_005827152.1]